# Metabolic pathways - Nothoprocta perdicaria (Chilean tinamou) (part 12 of 13)
KEGG pathway npd01100
Organism: Nothoprocta perdicaria (Chilean tinamou) (Eukaryotes > Animals > Birds > Palaeognathae)
The steps and any description are KEGG's general ones. This genome's genes are matched to them by orthology.

## Further reactions
- Prostaglandin E2 <=> Prostaglandin H2. Prostaglandin H2 <=> Prostaglandin E2 (R02265, EC 5.3.99.3). Catalysed by microsomal prostaglandin-E synthase 2: PTGES2 (112956026); microsomal prostaglandin-E synthase 1: PTGES (112955983); cytosolic prostaglandin-E synthase: PTGES3 (112954133).
- N-Trimethyl-2-aminoethylphosphonate <=> CMP-N-trimethyl-2-aminoethylphosphonate. CTP + N-Trimethyl-2-aminoethylphosphonate <=> Diphosphate + CMP-N-trimethyl-2-aminoethylphosphonate (R02590, EC 2.7.7.15). Catalysed by choline-phosphate cytidylyltransferase: PCYT1B, PCYT1A.
- CMP-N-trimethyl-2-aminoethylphosphonate <=> Diacylglyceryl-N-trimethyl-2-aminoethylphosphonate. CMP-N-trimethyl-2-aminoethylphosphonate + 1,2-Diacyl-sn-glycerol <=> CMP + Diacylglyceryl-N-trimethyl-2-aminoethylphosphonate (R04922, EC 2.7.8.2). Catalysed by diacylglycerol cholinephosphotransferase: CHPT1; choline/ethanolamine phosphotransferase: CEPT1.
- beta-D-Fructose 2,6-bisphosphate <=> beta-D-Fructose 6-phosphate. beta-D-Fructose 2,6-bisphosphate + H2O <=> beta-D-Fructose 6-phosphate + Orthophosphate (R02731, EC 3.1.3.46). Catalysed by 6-phosphofructo-2-kinase / fructose-2,6-biphosphatase 3: PFKFB3 (112958567); fructose-2,6-bisphosphatase: TIGAR (112955050).
- beta-D-Fructose 6-phosphate <=> alpha-D-Glucose 6-phosphate. alpha-D-Glucose 6-phosphate <=> beta-D-Fructose 6-phosphate (R02740, EC 5.3.1.9). Catalysed by glucose-6-phosphate isomerase: GPI.
- 2-Deoxy-D-ribose 1-phosphate <=> 2-Deoxy-D-ribose 5-phosphate (R02749, EC 5.4.2.7). Catalysed by phosphoglucomutase / phosphopentomutase: PGM2.
- 2-Deoxy-D-ribose 5-phosphate <=> D-Glyceraldehyde 3-phosphate. 2-Deoxy-D-ribose 5-phosphate <=> D-Glyceraldehyde 3-phosphate + Acetaldehyde (R01066, EC 4.1.2.4). Catalysed by deoxyribose-phosphate aldolase: DERA (112945502).
- 2-Deoxy-D-ribose 5-phosphate <=> Deoxyribose. 2-Deoxy-D-ribose 5-phosphate + ADP <=> Deoxyribose + ATP (R02750, EC 2.7.1.15). Catalysed by ribokinase: RBKS.
- 3-Oxoacyl-[acyl-carrier protein] <=> (3R)-3-Hydroxyacyl-[acyl-carrier protein]. (3R)-3-Hydroxyacyl-[acyl-carrier protein] + NADP+ <=> 3-Oxoacyl-[acyl-carrier protein] + NADPH + H+ (R02767, EC 1.1.1.-). Catalysed by carbonyl reductase 4 / 3-oxoacyl-[acyl-carrier protein] reductase beta subunit: CBR4.
- (3R)-3-Hydroxyacyl-[acyl-carrier protein] <=> trans-2,3-Dehydroacyl-[acyl-carrier protein]. (3R)-3-Hydroxyacyl-[acyl-carrier protein] <=> trans-2,3-Dehydroacyl-[acyl-carrier protein] + H2O (R10208, EC 4.2.1.-). Catalysed by 3-hydroxyacyl-thioester dehydratase, animal type: HTD2.
- P1,P4-Bis(5'-xanthosyl) tetraphosphate <=> XTP. P1,P4-Bis(5'-xanthosyl) tetraphosphate + H2O <=> XTP + Xanthosine 5'-phosphate (R02805, EC 3.6.1.17). Catalysed by bis(5'-nucleosidyl)-tetraphosphatase: NUDT2.
- XTP <=> Xanthosine 5'-phosphate. XTP + H2O <=> Xanthosine 5'-phosphate + Diphosphate (R02720, EC 3.6.1.66). Catalysed by XTP/dITP diphosphohydrolase: ITPA.
- 5-Hydroxyindoleacetaldehyde <=> Serotonin. Serotonin + H2O + Oxygen <=> 5-Hydroxyindoleacetaldehyde + Ammonia + Hydrogen peroxide (R02908, EC 1.4.3.4). Catalysed by monoamine oxidase: 112951344, 112951345.
- Pantetheine <=> Pantetheine 4'-phosphate. ATP + Pantetheine <=> ADP + Pantetheine 4'-phosphate (R02971, EC 2.7.1.33). Catalysed by type II pantothenate kinase: PANK3, PANK2, PANK1.
- Pantetheine <=> Pantothenate. Pantetheine + H2O <=> Pantothenate + Cysteamine (R02973, EC 3.5.1.92). Catalysed by pantetheine hydrolase: 112954906, 112954924, 112954925.
- Leukotriene B4 <=> Leukotriene A4. Leukotriene A4 + H2O <=> Leukotriene B4 (R03057, EC 3.3.2.6). Catalysed by leukotriene-A4 hydrolase: LTA4H (112959492).
- Leukotriene A4 <=> 5(S)-HPETE. 5(S)-HPETE <=> Leukotriene A4 + H2O (R03058, EC 1.13.11.34). Catalysed by arachidonate 5-lipoxygenase: ALOX5 (112957209).
- 5(S)-HPETE <=> Arachidonate. Arachidonate + Oxygen <=> 5(S)-HPETE (R01595, EC 1.13.11.34). Catalysed by arachidonate 5-lipoxygenase: ALOX5.
- 5(S)-HPETE <=> 5(S)-HETE. 2 Glutathione + 5(S)-HPETE <=> Glutathione disulfide + 5(S)-HETE + H2O (R07034, EC 1.11.1.12). Catalysed by phospholipid-hydroperoxide glutathione peroxidase: GPX4.
- Leukotriene C4 <=> Leukotriene A4. Leukotriene A4 + Glutathione <=> Leukotriene C4 (R03059, EC 4.4.1.20). Catalysed by leukotriene-C4 synthase: 112954367, 112954407.
- 3-Mercaptolactate <=> Mercaptopyruvate. 3-Mercaptolactate + NAD+ <=> Mercaptopyruvate + NADH + H+ (R03104, EC 1.1.1.27). Catalysed by L-lactate dehydrogenase: LDHB, LDHA.
- N-Formyl-L-aspartate <=> L-Aspartate. N-Formyl-L-aspartate + H2O <=> Formate + L-Aspartate (R00526, EC 3.5.1.15). Catalysed by aspartoacylase: ASPA.
- 4-Trimethylammoniobutanal <=> 4-Trimethylammoniobutanoate. 4-Trimethylammoniobutanal + NAD+ + H2O <=> 4-Trimethylammoniobutanoate + NADH + H+ (R03283, EC 1.2.1.3, 1.2.1.47). Catalysed by aldehyde dehydrogenase (NAD+): ALDH2, ALDH3A2; aldehyde dehydrogenase family 9 member A1: ALDH9A1; aldehyde dehydrogenase family 7 member A1: ALDH7A1.
- 4-Trimethylammoniobutanoate <=> Carnitine. 4-Trimethylammoniobutanoate + 2-Oxoglutarate + Oxygen <=> Carnitine + Succinate + CO2 (R02397, EC 1.14.11.1). Catalysed by gamma-butyrobetaine dioxygenase: BBOX1 (112948796).
- Pseudouridine <=> Pseudouridine 5'-phosphate. ATP + Pseudouridine <=> ADP + Pseudouridine 5'-phosphate (R03315, EC 2.7.1.83). Catalysed by pseudouridylate synthase / pseudouridine kinase: 112945627.
- D-myo-Inositol 1,3-bisphosphate <=> Inositol 1-phosphate. D-myo-Inositol 1,3-bisphosphate + H2O <=> Inositol 1-phosphate + Orthophosphate (R03330, EC 3.1.3.64). Catalysed by myotubularin: MTM1.
- Protein lysine <=> Procollagen 5-hydroxy-L-lysine. Protein lysine + 2-Oxoglutarate + Oxygen <=> Procollagen 5-hydroxy-L-lysine + Succinate + CO2 (R03376, EC 1.14.11.4). Catalysed by procollagen-lysine,2-oxoglutarate 5-dioxygenase 1: PLOD1 (112959586); procollagen-lysine,2-oxoglutarate 5-dioxygenase 2: PLOD2 (112947913).
- Procollagen 5-hydroxy-L-lysine <=> 5-(D-Galactosyloxy)-L-lysine-procollagen. UDP-alpha-D-galactose + Procollagen 5-hydroxy-L-lysine <=> UDP + 5-(D-Galactosyloxy)-L-lysine-procollagen (R03380, EC 2.4.1.50). Catalysed by collagen beta-1,O-galactosyltransferase: COLGALT2 (112951524), COLGALT1 (112954888).
- L-Hydroxylysine <=> 5-Phosphooxy-L-lysine. GTP + L-Hydroxylysine <=> GDP + 5-Phosphooxy-L-lysine (R03378, EC 2.7.1.81). Catalysed by hydroxylysine kinase: HYKK (112946726).
- 5-Phosphooxy-L-lysine <=> L-2-Aminoadipate 6-semialdehyde. 5-Phosphooxy-L-lysine + H2O <=> L-2-Aminoadipate 6-semialdehyde + Ammonia + Orthophosphate (R10270, EC 4.2.3.134). Catalysed by 5-phosphonooxy-L-lysine phospho-lyase: PHYKPL (112954521).
- 1-(1-Alkenyl)-sn-glycero-3-phosphoethanolamine <=> sn-Glycero-3-phosphoethanolamine. 1-(1-Alkenyl)-sn-glycero-3-phosphoethanolamine + H2O <=> Aldehyde + sn-Glycero-3-phosphoethanolamine (R03415, EC 3.3.2.2). Catalysed by alkenylglycerophosphocholine hydrolase: TMEM86A (112951441).
- N6,N6,N6-Trimethyl-L-lysine <=> (3S)-3-Hydroxy-N6,N6,N6-trimethyl-L-lysine. N6,N6,N6-Trimethyl-L-lysine + 2-Oxoglutarate + Oxygen <=> (3S)-3-Hydroxy-N6,N6,N6-trimethyl-L-lysine + Succinate + CO2 (R03451, EC 1.14.11.8). Catalysed by trimethyllysine dioxygenase: TMLHE (112947039).
- 1D-myo-Inositol 3,4,5,6-tetrakisphosphate <=> 1D-myo-Inositol 1,3,4,5,6-pentakisphosphate. ATP + 1D-myo-Inositol 3,4,5,6-tetrakisphosphate <=> ADP + 1D-myo-Inositol 1,3,4,5,6-pentakisphosphate (R03479, EC 2.7.1.134). Catalysed by inositol-1,3,4-trisphosphate 5/6-kinase / inositol-tetrakisphosphate 1-kinase: ITPK1.
- Phylloquinone <=> Vitamin K1 epoxide. Phylloquinone + Oxidized dithiothreitol + H2O <=> Vitamin K1 epoxide + Dithiothreitol (R03511, EC 1.17.4.4). Catalysed by vitamin-K-epoxide reductase (warfarin-sensitive): VKORC1L1 (112945368).
- 2-Hydroxyglutarate <=> 2-Oxoglutarate. 2-Hydroxyglutarate + FAD <=> 2-Oxoglutarate + FADH2 (R03534, EC 1.1.99.2). Catalysed by 2-hydroxyglutarate dehydrogenase: L2HGDH (112957761).
- Carbamate <=> Carbamoyl phosphate. ATP + Carbamate <=> ADP + Carbamoyl phosphate (R01395, EC 6.3.5.5). Catalysed by carbamoyl-phosphate synthase / aspartate carbamoyltransferase / dihydroorotase: CAD.
- L-Selenocysteine <=> L-Alanine + Hydrogen selenide. L-Selenocysteine + Reduced acceptor <=> Hydrogen selenide + L-Alanine + Acceptor (R03599, EC 4.4.1.16). Catalysed by selenocysteine lyase: SCLY (112953488).
- Hydrogen selenide <=> Selenophosphoric acid. ATP + Hydrogen selenide + H2O <=> AMP + Selenophosphoric acid + Orthophosphate (R03595, EC 2.7.9.3). Catalysed by selenide, water dikinase: SEPHS1 (112942371).
- Selenophosphoric acid <=> L-Selenocysteinyl-tRNA(Sec). O-Phosphoseryl-tRNA(Sec) + Selenophosphoric acid + H2O <=> L-Selenocysteinyl-tRNA(Sec) + 2 Orthophosphate (R08224, EC 2.9.1.2). Catalysed by O-phospho-L-seryl-tRNASec:L-selenocysteinyl-tRNA synthase: SEPSECS (112945939).
- Linoleate <=> Phosphatidylcholine. Phosphatidylcholine + H2O <=> 1-Acyl-sn-glycero-3-phosphocholine + Linoleate (R07064, EC 3.1.1.4). Catalysed by secretory phospholipase A2: 112945586, PLA2G1B, PLA2G3, PLA2G12B, PLA2G10, PLA2G12A, 112959552, 112959645; phospholipase B1, membrane-associated: PLB1; cytosolic phospholipase A2: 112942456, 112942457, 112942458, 112942459, 112942468, 112942469, PLA2G4F, 112942489, 112942493, 112942494, PLA2G4A; calcium-independent phospholipase A2: PLA2G6.
- Glutaminyl-tRNA <=> L-Glutamine. ATP + L-Glutamine + tRNA(Gln) <=> AMP + Diphosphate + Glutaminyl-tRNA (R03652, EC 6.1.1.18). Catalysed by glutaminyl-tRNA synthetase: QARS1 (112958695).
- L-Dopachrome <=> 5,6-Dihydroxyindole-2-carboxylate (R03673, EC 5.3.3.12). Catalysed by dopachrome tautomerase: DCT (112948239).
- 5,6-Dihydroxyindole-2-carboxylate <=> 5,6-Indolequinone-2-carboxylic acid. 2 5,6-Dihydroxyindole-2-carboxylate + Oxygen <=> 2 5,6-Indolequinone-2-carboxylic acid + 2 H2O (R08965, EC 1.14.18.-). Catalysed by tyrosinase-related protein 1: TYRP1 (112958804).
- 5,6-Dihydroxyindole <=> Indole-5,6-quinone. 2 5,6-Dihydroxyindole + Oxygen <=> 2 Indole-5,6-quinone + 2 H2O (R04884, EC 1.14.18.1). Catalysed by tyrosinase: TYR.
- Aminoacetone <=> Methylglyoxal. Aminoacetone + H2O + Oxygen <=> Methylglyoxal + Ammonia + Hydrogen peroxide (R02529, EC 1.4.3.21, 1.4.3.4). Catalysed by monoamine oxidase: 112951344, 112951345; primary-amine oxidase: 112951806, 112951816.
- Linoleoyl-CoA <=> gamma-Linolenoyl-CoA. Linoleoyl-CoA + 2 Ferrocytochrome b5 + Oxygen + 2 H+ <=> gamma-Linolenoyl-CoA + 2 Ferricytochrome b5 + 2 H2O (R03814, EC 1.14.19.3). Catalysed by acyl-CoA 6-desaturase (Delta-6 desaturase): FADS2 (112948004).
- Tryparedoxin <=> Tryparedoxin disulfide. 2'-Deoxyribonucleoside diphosphate + Tryparedoxin disulfide + H2O <=> Ribonucleoside diphosphate + Tryparedoxin (R08363, EC 1.17.4.1). Catalysed by ribonucleoside-diphosphate reductase subunit M1: RRM1; ribonucleoside-diphosphate reductase subunit M2: RRM2, RRM2B.
- Protein lysine <=> Protein N6-methyl-L-lysine. Protein lysine + S-Adenosyl-L-methionine <=> Protein N6-methyl-L-lysine + S-Adenosyl-L-homocysteine (R03875, EC 2.1.1.354, 2.1.1.355, 2.1.1.356, 2.1.1.357, 2.1.1.359, 2.1.1.360, 2.1.1.361, 2.1.1.364, 2.1.1.367, 2.1.1.370, 2.1.1.371, 2.1.1.60). Catalysed by [histone H3]-lysine9 N-methyltransferase (ecotropic virus integration site 1 protein): MECOM (112952459); [histone H3]-lysine4 N-trimethyltransferase ASH1L: ASH1L (112952957); [histone H3]-lysine4 N-trimethyltransferase MLL1: KMT2A (112948101); [histone H3]-lysine4 N-trimethyltransferase MLL2: KMT2D (112954231); [histone H3]-lysine4 N-trimethyltransferase MLL3: KMT2C (112958121); [histone H3]-lysine4 N-trimethyltransferase MLL5: KMT2E (112953335); [histone H3]-lysine9 N-trimethyltransferase SUV39H: SUV39H2 (112942367); [histone H3]-lysine9 N-trimethyltransferase EHMT: EHMT1 (112955805); [histone H3]-lysine4 N-trimethyltransferase SETD1: SETD1B (112949410); [histone H3]-lysine36 N-trimethyltransferase: 112947562, 112951575; [histone H3]-lysine36 N-dimethyltransferase NSD2: NSD2 (112943007); [histone H3]-lysine4 N-dimethyltransferase / [histone H3]-lysine27 N-dimethyltransferase: NSD3 (112952905); [histone H3]-lysine4/36 N-trimethyltransferase SMYD: SMYD1 (112943108), SMYD3 (112948979), SMYD2 (112955147); [histone H3]-lysine79 N-trimethyltransferase: DOT1L (112952684); [histone H4]-lysine20 N-methyltransferase SETD8: KMT5A (112945813); [histone H3]-lysine27 N-trimethyltransferase EZH2: EZH2 (112942708); [histone H3]-lysine4 N-methyltransferase: SETD7 (112950140); [histone H3]-lysine9 N-trimethyltransferase PRDM2: PRDM2 (112959576); [histone H3]-lysine36 N-dimethyltransferase SETMAR: 112944124; [histone H3]-lysine36 N-dimethyltransferase NSD1: NSD1 (112954291); [histone H3]-lysine27 N-trimethyltransferase EZH1: EZH1 (112951845); [histone H3]-lysine9 N-trimethyltransferase SETDB2: 112959302; calmodulin-lysine N-methyltransferase: CAMKMT (112953225); [histone H4]-lysine20 N-methyltransferase PRDM6: PRDM6 (112953531); [histone H3]-lysine9 N-methyltransferase: PRDM16 (112957475).
- Protein N6-methyl-L-lysine <=> Protein N6,N6-dimethyl-L-lysine. S-Adenosyl-L-methionine + Protein N6-methyl-L-lysine <=> S-Adenosyl-L-homocysteine + Protein N6,N6-dimethyl-L-lysine (R04866, EC 2.1.1.354, 2.1.1.355, 2.1.1.356, 2.1.1.357, 2.1.1.359, 2.1.1.360, 2.1.1.362, 2.1.1.370, 2.1.1.371, 2.1.1.60). Catalysed by [histone H3]-lysine4 N-trimethyltransferase ASH1L: ASH1L; [histone H3]-lysine4 N-trimethyltransferase MLL1: KMT2A; [histone H3]-lysine4 N-trimethyltransferase MLL2: KMT2D; [histone H3]-lysine4 N-trimethyltransferase MLL3: KMT2C; [histone H3]-lysine4 N-trimethyltransferase MLL5: KMT2E; [histone H3]-lysine9 N-trimethyltransferase SUV39H: SUV39H2; [histone H3]-lysine9 N-trimethyltransferase EHMT: EHMT1; [histone H3]-lysine4 N-trimethyltransferase SETD1: SETD1B; [histone H3]-lysine36 N-trimethyltransferase: 112947562, 112951575; [histone H3]-lysine36 N-dimethyltransferase NSD2: NSD2; [histone H3]-lysine4 N-dimethyltransferase / [histone H3]-lysine27 N-dimethyltransferase: NSD3; [histone H3]-lysine4/36 N-trimethyltransferase SMYD: SMYD1, SMYD3, SMYD2; [histone H3]-lysine79 N-trimethyltransferase: DOT1L; [histone H4]-N-methyl-L-lysine20 N-methyltransferase: KMT5B (112948832); [histone H3]-lysine27 N-trimethyltransferase EZH2: EZH2; [histone H3]-lysine9 N-trimethyltransferase PRDM2: PRDM2; [histone H3]-lysine36 N-dimethyltransferase SETMAR: 112944124; [histone H3]-lysine36 N-dimethyltransferase NSD1: NSD1; [histone H3]-lysine27 N-trimethyltransferase EZH1: EZH1; [histone H3]-lysine9 N-trimethyltransferase SETDB2: 112959302; calmodulin-lysine N-methyltransferase: CAMKMT.
- Protein N6,N6-dimethyl-L-lysine <=> Protein N6,N6,N6-trimethyl-L-lysine. S-Adenosyl-L-methionine + Protein N6,N6-dimethyl-L-lysine <=> S-Adenosyl-L-homocysteine + Protein N6,N6,N6-trimethyl-L-lysine (R04867, EC 2.1.1.354, 2.1.1.355, 2.1.1.356, 2.1.1.359, 2.1.1.360, 2.1.1.366, 2.1.1.60). Catalysed by [histone H3]-lysine4 N-trimethyltransferase ASH1L: ASH1L; [histone H3]-lysine4 N-trimethyltransferase MLL1: KMT2A; [histone H3]-lysine4 N-trimethyltransferase MLL2: KMT2D; [histone H3]-lysine4 N-trimethyltransferase MLL3: KMT2C; [histone H3]-lysine4 N-trimethyltransferase MLL5: KMT2E; [histone H3]-lysine9 N-trimethyltransferase SUV39H: SUV39H2; [histone H3]-lysine9 N-trimethyltransferase EHMT: EHMT1; [histone H3]-N6,N6-dimethyl-lysine9 N-methyltransferase: SETDB1 (112952968); [histone H3]-lysine4 N-trimethyltransferase SETD1: SETD1B; [histone H3]-lysine36 N-trimethyltransferase: 112947562, 112951575; [histone H3]-lysine36 N-dimethyltransferase NSD2: NSD2; [histone H3]-lysine4 N-dimethyltransferase / [histone H3]-lysine27 N-dimethyltransferase: NSD3; [histone H3]-lysine4/36 N-trimethyltransferase SMYD: SMYD1, SMYD3, SMYD2; [histone H3]-lysine79 N-trimethyltransferase: DOT1L; [histone H3]-lysine27 N-trimethyltransferase EZH2: EZH2; [histone H3]-lysine9 N-trimethyltransferase PRDM2: PRDM2; [histone H3]-lysine36 N-dimethyltransferase NSD1: NSD1; [histone H3]-lysine27 N-trimethyltransferase EZH1: EZH1; [histone H3]-lysine9 N-trimethyltransferase SETDB2: 112959302; calmodulin-lysine N-methyltransferase: CAMKMT.
- Glutaminyl-tRNA <=> L-Glutamyl-tRNA(Gln). Glutaminyl-tRNA + L-Glutamate + Orthophosphate + ADP <=> L-Glutamyl-tRNA(Gln) + L-Glutamine + ATP + H2O (R03905, EC 6.3.5.7). Catalysed by aspartyl-tRNA(Asn)/glutamyl-tRNA(Gln) amidotransferase subunit A: QRSL1 (112945124); aspartyl-tRNA(Asn)/glutamyl-tRNA(Gln) amidotransferase subunit B: GATB (112949250); aspartyl-tRNA(Asn)/glutamyl-tRNA(Gln) amidotransferase subunit C: GATC (112945776).
- Chondroitin <=> Dermatan (R04104, EC 5.1.3.19). Catalysed by chondroitin-glucuronate 5-epimerase: DSEL (112946769), DSE (112952761).
- 3-Hydroxyisovaleryl-CoA <=> 3-Methylcrotonyl-CoA. 3-Hydroxyisovaleryl-CoA <=> 3-Methylcrotonyl-CoA + H2O (R04137, EC 4.2.1.17). Catalysed by enoyl-CoA hydratase: ECHS1; enoyl-CoA hydratase / 3-hydroxyacyl-CoA dehydrogenase / 3,2-trans-enoyl-CoA isomerase: EHHADH; enoyl-CoA hydratase / long-chain 3-hydroxyacyl-CoA dehydrogenase: HADHA.
- 2-Acyl-1-alkyl-sn-glycero-3-phosphate <=> 1-Alkyl-2-acylglycerol. 2-Acyl-1-alkyl-sn-glycero-3-phosphate + H2O <=> 1-Alkyl-2-acylglycerol + Orthophosphate (R04162, EC 3.1.3.4). Catalysed by phospholipid phosphatase: PLPP3, PLPP1, PLPP2.
- Globoside <=> alpha-D-Galactosyl-(1->4)-beta-D-galactosyl-(1->4)-beta-D-glucosyl-(1<->1)-ceramide. alpha-D-Galactosyl-(1->4)-beta-D-galactosyl-(1->4)-beta-D-glucosyl-(1<->1)-ceramide + N-Acetyl-D-galactosamine <=> Globoside + H2O (R04184, EC 3.2.1.52). Catalysed by hexosaminidase: HEXB, HEXA.
- alpha-D-Galactosyl-(1->4)-beta-D-galactosyl-(1->4)-beta-D-glucosyl-(1<->1)-ceramide <=> Lactosylceramide. alpha-D-Galactosyl-(1->4)-beta-D-galactosyl-(1->4)-beta-D-glucosyl-(1<->1)-ceramide + H2O <=> D-Galactose + Lactosylceramide (R03618, EC 3.2.1.22). Catalysed by alpha-galactosidase: GLA.
- (2S,3S)-3-Hydroxy-2-methylbutanoyl-CoA <=> 2-Methylacetoacetyl-CoA. (2S,3S)-3-Hydroxy-2-methylbutanoyl-CoA + NAD+ <=> 2-Methylacetoacetyl-CoA + NADH + H+ (R04203, EC 1.1.1.178, 1.1.1.35). Catalysed by 3-hydroxyacyl-CoA dehydrogenase: HADH; enoyl-CoA hydratase / 3-hydroxyacyl-CoA dehydrogenase / 3,2-trans-enoyl-CoA isomerase: EHHADH; 3-hydroxyacyl-CoA dehydrogenase / 3-hydroxy-2-methylbutyryl-CoA dehydrogenase: HSD17B10 (112946761).
- (2S,3S)-3-Hydroxy-2-methylbutanoyl-CoA <=> 2-Methylbut-2-enoyl-CoA. (2S,3S)-3-Hydroxy-2-methylbutanoyl-CoA <=> 2-Methylbut-2-enoyl-CoA + H2O (R04204, EC 4.2.1.17). Catalysed by enoyl-CoA hydratase: ECHS1; enoyl-CoA hydratase / 3-hydroxyacyl-CoA dehydrogenase / 3,2-trans-enoyl-CoA isomerase: EHHADH; enoyl-CoA hydratase / long-chain 3-hydroxyacyl-CoA dehydrogenase: HADHA.
- 2-Methylbut-2-enoyl-CoA <=> (S)-2-Methylbutanoyl-CoA. (S)-2-Methylbutanoyl-CoA + Acceptor <=> 2-Methylbut-2-enoyl-CoA + Reduced acceptor (R03172, EC 1.3.8.1, 1.3.8.5, 1.3.8.7). Catalysed by butyryl-CoA dehydrogenase: ACADS; acyl-CoA dehydrogenase: ACADM; short-chain 2-methylacyl-CoA dehydrogenase: ACADSB.
- 2-Aminoethylphosphonate <=> CMP-2-aminoethylphosphonate. CTP + 2-Aminoethylphosphonate <=> Diphosphate + CMP-2-aminoethylphosphonate (R04247, EC 2.7.7.14). Catalysed by ethanolamine-phosphate cytidylyltransferase: PCYT2.
- CMP-2-aminoethylphosphonate <=> Diacylglyceryl-2-aminoethylphosphonate. CMP-2-aminoethylphosphonate + 1,2-Diacyl-sn-glycerol <=> CMP + Diacylglyceryl-2-aminoethylphosphonate (R04920, EC 2.7.8.1). Catalysed by ethanolaminephosphotransferase: 112947431, SELENOI; choline/ethanolamine phosphotransferase: CEPT1.
- trans-3-Hydroxy-L-proline <=> 1-Pyrroline-2-carboxylate. trans-3-Hydroxy-L-proline <=> 1-Pyrroline-2-carboxylate + H2O (R04374, EC 4.2.1.77). Catalysed by trans-L-3-hydroxyproline dehydratase: L3HYPDH (112959680).
- O-1-Alk-1-enyl-2-acyl-sn-glycero-3-phosphoethanolamine <=> 1-Alkenyl-2-acylglycerol. O-1-Alk-1-enyl-2-acyl-sn-glycero-3-phosphoethanolamine + CMP <=> 1-Alkenyl-2-acylglycerol + CDP-ethanolamine (R07384, EC 2.7.8.1). Catalysed by ethanolaminephosphotransferase: 112947431, SELENOI; choline/ethanolamine phosphotransferase: CEPT1.
- O-1-Alk-1-enyl-2-acyl-sn-glycero-3-phosphoethanolamine <=> 2-Acyl-1-(1-alkenyl)-sn-glycero-3-phosphate. O-1-Alk-1-enyl-2-acyl-sn-glycero-3-phosphoethanolamine + H2O <=> 2-Acyl-1-(1-alkenyl)-sn-glycero-3-phosphate + Ethanolamine (R07385, EC 3.1.4.4). Catalysed by phospholipase D1/2: PLD1; phospholipase D3/4: PLD4, PLD3.
- Phosphatidylinositol-3,4,5-trisphosphate <=> 1-Phosphatidyl-D-myo-inositol 4,5-bisphosphate. Phosphatidylinositol-3,4,5-trisphosphate + H2O <=> 1-Phosphatidyl-D-myo-inositol 4,5-bisphosphate + Orthophosphate (R04513, EC 3.1.3.67). Catalysed by phosphatidylinositol-3,4,5-trisphosphate 3-phosphatase and dual-specificity protein phosphatase PTEN: PTEN.
- Phosphatidylinositol-3,4,5-trisphosphate <=> 1-Phosphatidyl-D-myo-inositol 4,5-bisphosphate. ATP + 1-Phosphatidyl-D-myo-inositol 4,5-bisphosphate <=> ADP + Phosphatidylinositol-3,4,5-trisphosphate (R04545, EC 2.7.1.153). Catalysed by phosphatidylinositol-4,5-bisphosphate 3-kinase catalytic subunit alpha/beta/delta: PIK3CB (112947911), PIK3CA (112952569), PIK3CD (112959596); phosphatidylinositol-4,5-bisphosphate 3-kinase catalytic subunit gamma: PIK3CG (112953348).
- D-Galactosyl-N-acetyl-D-galactosaminyl-(N-acetylneuraminyl)-D-galactosyl-D-glucosylceramide <=> N-Acetyl-D-galactosaminyl-(N-acetylneuraminyl)-D-galactosyl-D-glucosylceramide. D-Galactosyl-N-acetyl-D-galactosaminyl-(N-acetylneuraminyl)-D-galactosyl-D-glucosylceramide + H2O <=> N-Acetyl-D-galactosaminyl-(N-acetylneuraminyl)-D-galactosyl-D-glucosylceramide + D-Galactose (R04633, EC 3.2.1.23). Catalysed by beta-galactosidase: GLB1.
- N-Acetyl-D-galactosaminyl-(N-acetylneuraminyl)-D-galactosyl-D-glucosylceramide <=> GM3. N-Acetyl-D-galactosaminyl-(N-acetylneuraminyl)-D-galactosyl-D-glucosylceramide + H2O <=> GM3 + N-Acetyl-D-galactosamine (R04586, EC 3.2.1.52). Catalysed by hexosaminidase: HEXB, HEXA.
- GM3 <=> Lactosylceramide. Lactosylceramide + N-Acetylneuraminate <=> GM3 + H2O (R03491, EC 3.2.1.18). Catalysed by sialidase-1: NEU1; sialidase-2/3/4: NEU4, NEU3, NEU2.
- 17alpha,21-Dihydroxy-5beta-pregnane-3,11,20-trione <=> Cortisone. 17alpha,21-Dihydroxy-5beta-pregnane-3,11,20-trione + NADP+ <=> Cortisone + NADPH + H+ (R02893, EC 1.3.1.3). Catalysed by 3-oxo-5-beta-steroid 4-dehydrogenase: AKR1D1.
- Dihydrocortisol <=> Cortisol. Dihydrocortisol + NADP+ <=> Cortisol + NADPH + H+ (R02841, EC 1.3.1.3). Catalysed by 3-oxo-5-beta-steroid 4-dehydrogenase: AKR1D1.
- 21-Deoxycortisol <=> 11beta-Hydroxyprogesterone. 21-Deoxycortisol + [Oxidized NADPH---hemoprotein reductase] + H2O <=> 11beta-Hydroxyprogesterone + [Reduced NADPH---hemoprotein reductase] + Oxygen (R04852, EC 1.14.14.19). Catalysed by steroid 17alpha-monooxygenase / 17alpha-hydroxyprogesterone deacetylase: 112957074.
- 5-Hydroxyindoleacetaldehyde <=> 5-Hydroxyindoleacetate. 5-Hydroxyindoleacetaldehyde + NAD+ + H2O <=> 5-Hydroxyindoleacetate + H+ + NADH (R04903, EC 1.2.1.3). Catalysed by aldehyde dehydrogenase (NAD+): ALDH2, ALDH3A2; aldehyde dehydrogenase family 9 member A1: ALDH9A1; aldehyde dehydrogenase family 7 member A1: ALDH7A1.
- 5-Hydroxyindoleacetaldehyde <=> 5-Hydroxyindoleacetate. 5-Hydroxyindoleacetaldehyde + Oxygen + H2O <=> 5-Hydroxyindoleacetate + Hydrogen peroxide (R04904, EC 1.2.3.1). Catalysed by aldehyde oxidase: 112955066, 112955438.
- 5-Hydroxykynurenamine <=> 4,6-Dihydroxyquinoline. 5-Hydroxykynurenamine + H2O + Oxygen <=> 4,6-Dihydroxyquinoline + Ammonia + Hydrogen peroxide + H2O (R04908, EC 1.4.3.4). Catalysed by monoamine oxidase: 112951344, 112951345.
- 5-Hydroxykynurenamine <=> 5-Hydroxykynurenine. 5-Hydroxykynurenamine + CO2 <=> 5-Hydroxykynurenine (R04909, EC 4.1.1.28). Catalysed by aromatic-L-amino-acid/L-tryptophan decarboxylase: DDC.
- Se-Methyl-L-selenocysteine <=> Methaneselenol. Se-Methyl-L-selenocysteine + H2O <=> Pyruvate + Ammonia + Methaneselenol (R09366, EC 4.4.1.13). Catalysed by kynurenine---oxoglutarate transaminase / cysteine-S-conjugate beta-lyase / glutamine---phenylpyruvate transaminase: KYAT3, KYAT1.
- L-Selenocystathionine <=> Selenohomocysteine. L-Selenocystathionine + H2O <=> Selenohomocysteine + Ammonia + Pyruvate (R04941, EC 4.4.1.13). Catalysed by kynurenine---oxoglutarate transaminase / cysteine-S-conjugate beta-lyase / glutamine---phenylpyruvate transaminase: KYAT3, KYAT1.
- Selenohomocysteine <=> L-Selenomethionine. Selenohomocysteine + 5-Methyltetrahydropteroyltri-L-glutamate <=> L-Selenomethionine + Tetrahydropteroyltri-L-glutamate (R09365, EC 2.1.1.13). Catalysed by 5-methyltetrahydrofolate--homocysteine methyltransferase: MTR.
- L-Selenomethionine <=> Selenomethionyl-tRNA(Met). ATP + L-Selenomethionine + tRNA(Met) <=> AMP + Diphosphate + Selenomethionyl-tRNA(Met) (R04773, EC 6.1.1.10). Catalysed by methionyl-tRNA synthetase: MARS2 (112946996).
- D-Urobilinogen <=> Bilirubin beta-diglucuronide. Bilirubin beta-diglucuronide + 2 H2O + 3 Reduced acceptor <=> D-Urobilinogen + 2 D-Glucuronate + 3 Acceptor (R04979, EC 3.2.1.31). Catalysed by beta-glucuronidase: GUSB.
- GA1 <=> GA2. GA1 + H2O <=> GA2 + D-Galactose (R05112, EC 3.2.1.23). Catalysed by beta-galactosidase: GLB1.
- GA2 <=> Lactosylceramide. GA2 + H2O <=> Lactosylceramide + N-Acetyl-D-galactosamine (R03492, EC 3.2.1.52). Catalysed by hexosaminidase: HEXB, HEXA.
- trans-3-Chloroacrylic acid <=> trans-3-Chloroallyl aldehyde. trans-3-Chloroallyl aldehyde + H2O <=> trans-3-Chloroacrylic acid + 2 H+ (R05237, EC 1.2.1.3). Catalysed by aldehyde dehydrogenase (NAD+): ALDH2, ALDH3A2.
- trans-3-Chloroallyl aldehyde <=> trans-3-Chloro-2-propene-1-ol. trans-3-Chloro-2-propene-1-ol + NAD+ <=> trans-3-Chloroallyl aldehyde + NADH + H+ (R05233, EC 1.1.1.1). Catalysed by S-(hydroxymethyl)glutathione dehydrogenase / alcohol dehydrogenase: ADH5.
- cis-3-Chloroacrylic acid <=> cis-3-Chloroallyl aldehyde. cis-3-Chloroallyl aldehyde + H2O <=> cis-3-Chloroacrylic acid + 2 H+ (R05238, EC 1.2.1.3). Catalysed by aldehyde dehydrogenase (NAD+): ALDH2, ALDH3A2.
- cis-3-Chloroallyl aldehyde <=> cis-3-Chloro-2-propene-1-ol. cis-3-Chloro-2-propene-1-ol + NAD+ <=> cis-3-Chloroallyl aldehyde + NADH + H+ (R05234, EC 1.1.1.1). Catalysed by S-(hydroxymethyl)glutathione dehydrogenase / alcohol dehydrogenase: ADH5.
- Chloroacetic acid <=> Chloroacetaldehyde. Chloroacetaldehyde + NAD+ + H2O <=> Chloroacetic acid + NADH + H+ (R05286, EC 1.2.1.3). Catalysed by aldehyde dehydrogenase (NAD+): ALDH2, ALDH3A2.
- cis-2-Chloro-4-carboxymethylenebut-2-en-1,4-olide <=> 2-Chloromaleylacetate. cis-2-Chloro-4-carboxymethylenebut-2-en-1,4-olide + H2O <=> 2-Chloromaleylacetate (R05511, EC 3.1.1.45). Catalysed by carboxymethylenebutenolidase: 112955283, CMBL.
- Reduced riboflavin <=> Riboflavin. Reduced riboflavin + NADP+ <=> Riboflavin + NADPH + H+ (R05707, EC 1.5.1.30). Catalysed by biliverdin reductase / flavin reductase: BLVRB.
- 1-Phosphatidyl-1D-myo-inositol 3,5-bisphosphate <=> 1-Phosphatidyl-1D-myo-inositol 3-phosphate. ATP + 1-Phosphatidyl-1D-myo-inositol 3-phosphate <=> ADP + 1-Phosphatidyl-1D-myo-inositol 3,5-bisphosphate (R05802, EC 2.7.1.150). Catalysed by 1-phosphatidylinositol-3-phosphate 5-kinase: PIKFYVE (112954389).
- Sialyl-Tn antigen <=> Tn antigen. CMP-N-acetylneuraminate + Tn antigen <=> CMP + Sialyl-Tn antigen (R05911, EC 2.4.3.3). Catalysed by alpha-N-acetylgalactosaminide alpha-2,6-sialyltransferase (sialyltransferase 7A): ST6GALNAC1.
- GT1aalpha <=> GD1a. CMP-N-acetylneuraminate + GD1a <=> CMP + GT1aalpha (R05945). Catalysed by N-acetylgalactosaminide alpha-2,6-sialyltransferase (sialyltransferase 7F): ST6GALNAC6 (112955869).
- GQ1balpha <=> GT1b. CMP-N-acetylneuraminate + GT1b <=> CMP + GQ1balpha (R05951). Catalysed by N-acetylgalactosaminide alpha-2,6-sialyltransferase (sialyltransferase 7F): ST6GALNAC6.
- GD1a <=> GM1b. CMP-N-acetylneuraminate + GM1b <=> CMP + GD1a (R05959, EC 2.4.3.7). Catalysed by N-acetylgalactosaminide alpha-2,6-sialyltransferase (sialyltransferase 7C): ST6GALNAC3; N-acetylgalactosaminide alpha-2,6-sialyltransferase (sialyltransferase 7D): ST6GALNAC4; N-acetylgalactosaminide alpha-2,6-sialyltransferase (sialyltransferase 7E): ST6GALNAC5 (112960423); N-acetylgalactosaminide alpha-2,6-sialyltransferase (sialyltransferase 7F): ST6GALNAC6.
- Forssman antigen <=> Globoside. UDP-N-acetyl-D-galactosamine + Globoside <=> UDP + Forssman antigen (R05965, EC 2.4.1.88). Catalysed by globoside alpha-N-acetylgalactosaminyltransferase: GBGT1.
- Forssman antigen <=> Globoside. H2O + Forssman antigen <=> N-Acetyl-D-galactosamine + Globoside (R05966, EC 3.2.1.49). Catalysed by alpha-N-acetylgalactosaminidase: NAGA (112946458).
